One subsystem of Fusobacterium nucleatum subsp. nucleatum ATCC 25586 SEED model (ModelSEED/ProjectNotebooks), a genome-scale metabolic model of Fusobacterium nucleatum subsp. nucleatum ATCC 25586: 3 reactions and 4 genes.

- dTDPglucose → H2O + dTDP-4-oxo-6-deoxy-D-glucose in the cytosol. dTDPglucose 4,6-hydro-lyase (EC 4.2.1.46), encoded by (peg.162) or (peg.326).
- dTDP-4-oxo-6-deoxy-D-glucose ⇌ dTDP-4-oxo-L-rhamnose in the cytosol. dTDP-4-dehydro-6-deoxy-D-glucose 3,5-epimerase (EC 5.1.3.13), encoded by peg.194.
- NADP + dTDP-rhamnose ⇌ NADPH + H+ + dTDP-4-oxo-L-rhamnose in the cytosol. dTDP-6-deoxy-L-mannose:NADP+ 4-oxidoreductase (EC 1.1.1.133), encoded by peg.193.

Genes: peg.194, peg.162, peg.326, peg.193

Subsystem: dTDP-rhamnose synthesis